One subsystem of Skeletal Muscle ['T1(81398)'] (ACabbia/tissueModels-distance), a genome-scale metabolic model of an organism or community that the file does not name: 56 reactions and 23 genes.
The model file names no subsystems; reactions are grouped by the subsystem or pathway that their identifiers have in BiGG, VMH, KEGG or MetaCyc, so a group may be only a fragment of its pathway.

1. L-arabinitol transport via passive diffusion
   L-arabinitol [cytoplasm] → L-arabinitol [extracellular space]

2. L-arginine transport via diffusion (extracellular to cytosol)
   L-argininium(1+) [extracellular space] → L-argininium(1+) [cytoplasm]
   Genes: HGNC:11057 or HGNC:11060 or HGNC:11061 or HGNC:14679

3. CoA transporter
   coenzyme A(4-) [cytoplasm] ⇌ coenzyme A(4-) [mitochondrion]
   Genes: HGNC:10986

4. formate mitochondrial transport
   formate [mitochondrion] ⇌ formate [cytoplasm]

5. fatty acid transport via diffusion
   palmitoleate [extracellular space] ⇌ palmitoleate [cytoplasm]
   Genes: HGNC:10996

6. Isoleucine mitochondrial transport
   L-isoleucine [cytoplasm] ⇌ L-isoleucine [mitochondrion]

7. L-lysine transport via diffusion (extracellular to cytosol)
   L-lysinium(1+) [extracellular space] → L-lysinium(1+) [cytoplasm]
   Genes: HGNC:11057 or HGNC:11060 or HGNC:11061 or HGNC:14679

8. ornithine transport via diffusion (extracellular to cytosol)
   ornithine [extracellular space] → ornithine [cytoplasm]
   Genes: HGNC:11057 or HGNC:11060 or HGNC:11061

9. Free diffusion
   ammonium [cytoplasm] ⇌ ammonium [mitochondrion]

10. folate transport by folate receptors
   folic acid [extracellular space] → folic acid [cytoplasm]
   Genes: HGNC:3791 or HGNC:3793 or HGNC:3795

11. folate transport via anion exchange
   folic acid [extracellular space] + hydroxide ion [cytoplasm] ⇌ folic acid [cytoplasm] + hydroxide ion [extracellular space]

12. 5-methyltetrahydrofolate transport via anion exchange
   5-methyltetrahydrofolate(2-) [extracellular space] + hydroxide ion [cytoplasm] ⇌ 5-methyltetrahydrofolate(2-) [cytoplasm] + hydroxide ion [extracellular space]

13. Postulated transport reaction
   propionyl-CoA(4-) [cytoplasm] ⇌ propionyl-CoA(4-) [mitochondrion]

14. Utilized transport
   glutathionate(1-) [cytoplasm] → glutathionate(1-) [extracellular space]

15. Major Facilitator(MFS) TCDB:2.A.1.4.5
   D-glucopyranose 6-phosphate(2-) [cytoplasm] + phosphate [endoplasmic reticulum] → D-glucopyranose 6-phosphate(2-) [endoplasmic reticulum] + phosphate [cytoplasm]
   Genes: HGNC:4061

16. transport of palmitoylcoa into peroxisomes
   ATP(4-) [cytoplasm] + H2O [cytoplasm] + palmitoyl-CoA(4-) [cytoplasm] → ADP(3-) [cytoplasm] + H+ [cytoplasm] + phosphate [cytoplasm] + palmitoyl-CoA(4-) [peroxisome]
   Genes: HGNC:61

17. transport of acetylcarnitine from peroxisomes to cytosol
   O-acetyl-L-carnitine [peroxisome] ⇌ O-acetyl-L-carnitine [cytoplasm]
   Genes: HGNC:1421

18. Mitochondrial Carrier (MC) TCDB:2.A.29.8.3
   O-acetyl-L-carnitine [cytoplasm] + (R)-carnitine [mitochondrion] → O-acetyl-L-carnitine [mitochondrion] + (R)-carnitine [cytoplasm]
   Genes: HGNC:1421

19. Facilitated diffusion
   (R)-carnitine [cytoplasm] + O-palmitoleoylcarnitine [mitochondrion] ⇌ (R)-carnitine [mitochondrion] + O-palmitoleoylcarnitine [cytoplasm]

20. Mitochondrial Carrier (MC) TCDB:2.A.29.8.3
   (R)-carnitine [mitochondrion] + (R)-oleoylcarnitine [cytoplasm] → (R)-carnitine [cytoplasm] + (R)-oleoylcarnitine [mitochondrion]
   Genes: HGNC:1421

21. reversible transport of  L-Carnitine in peroxisome
   (R)-carnitine [cytoplasm] ⇌ (R)-carnitine [peroxisome]

22. transport of hexadecanedioc acid by diffusion
   hexadecanedioic acid [cytoplasm] ⇌ hexadecanedioic acid [endoplasmic reticulum]

23. uptake of vaccenic acid by cells
   ATP(4-) [cytoplasm] + coenzyme A(4-) [cytoplasm] + trans-vaccenate [extracellular space] → AMP(2-) [cytoplasm] + (11E)-octadecenoyl-CoA(4-) [cytoplasm] + diphosphate(3-) [cytoplasm]
   Genes: HGNC:10995 or HGNC:10996 or HGNC:10997 or HGNC:10998 or HGNC:11000

24. transport of succinate by diffusion
   succinate(2-) [peroxisome] ⇌ succinate(2-) [cytoplasm]

25. Mitochondrial Carrier (MC) TCDB:2.A.29.2.2
   fumarate(2-) [cytoplasm] + succinate(2-) [mitochondrion] ⇌ fumarate(2-) [mitochondrion] + succinate(2-) [cytoplasm]

26. folate uptake into the enterocytes
   folic acid [extracellular space] + H+ [extracellular space] → folic acid [cytoplasm] + H+ [cytoplasm]
   Genes: HGNC:30521

27. transport of palmitoyl coA into the enterocytes
   palmitoyl-CoA(4-) [cytoplasm] ⇌ palmitoyl-CoA(4-) [endoplasmic reticulum]
   Genes: HGNC:3555

28. TAGHSTDe
   triglyceride [cytoplasm] → triglyceride [extracellular space]

29. transport of DHAP into cytosol
   glycerone phosphate(2-) [mitochondrion] → glycerone phosphate(2-) [cytoplasm]

30. transport of ferrous iron into blood
   iron(3+) [cytoplasm] → iron(3+) [extracellular space]
   Genes: HGNC:10909

31. Transport of glucose into the portal blood
   D-glucopyranose [cytoplasm] → D-glucopyranose [extracellular space]
   Genes: HGNC:11006

32. glycerol-3-phopshate transport, cytoplasm
   sn-glycerol 3-phosphate(2-) [mitochondrion] ⇌ sn-glycerol 3-phosphate(2-) [cytoplasm]

33. glycerol 3-phosphate transport
   sn-glycerol 3-phosphate(2-) [extracellular space] ⇌ sn-glycerol 3-phosphate(2-) [cytoplasm]

34. difussion of glycerol accross the brush border membrane
   glycerol [extracellular space] ⇌ glycerol [cytoplasm]

35. KHte
   H+ [cytoplasm] + potassium(1+) [extracellular space] ⇌ H+ [extracellular space] + potassium(1+) [cytoplasm]

36. release of heme into the blood
   ferroheme b [cytoplasm] → ferroheme b [extracellular space]

37. diffusion of putriscine into the endothelial cells
   1,4-butanediammonium [extracellular space] ⇌ 1,4-butanediammonium [cytoplasm]

38. SPMTDe
   spermidine(3+) [extracellular space] ⇌ spermidine(3+) [cytoplasm]

39. Transport of 3-methyl-2-oxopentanoate
   3-methyl-2-oxovalerate [extracellular space] ⇌ 3-methyl-2-oxovalerate [cytoplasm]

40. Transport of L-malate
   (S)-malate(2-) [extracellular space] ⇌ (S)-malate(2-) [cytoplasm]

41. Mitochondrial Carrier (MC) TCDB:2.A.29.7.2
   isocitrate(3-) [mitochondrion] + (S)-malate(2-) [cytoplasm] ⇌ isocitrate(3-) [cytoplasm] + (S)-malate(2-) [mitochondrion]
   Genes: HGNC:10979

42. Fumarate transport
   fumarate(2-) [extracellular space] ⇌ fumarate(2-) [cytoplasm]

43. Xanthosine 5-phosphate transport
   5'-xanthylate(2-) [extracellular space] ⇌ 5'-xanthylate(2-) [cytoplasm]

44. dCMP transport
   dCMP(2-) [extracellular space] ⇌ dCMP(2-) [cytoplasm]

45. arachidate transport
   arachidate [extracellular space] + ATP(4-) [cytoplasm] + coenzyme A(4-) [cytoplasm] → AMP(2-) [cytoplasm] + icosanoyl-CoA [cytoplasm] + diphosphate(3-) [cytoplasm]
   Genes: HGNC:10995 or HGNC:10996 or HGNC:10997 or HGNC:10998

46. hexadecanoate transport by FAT
   palmitate [extracellular space] → palmitate [cytoplasm]
   Genes: HGNC:1663 or HGNC:4433

47. lignocerate transport by FAT
   lignocerate [extracellular space] → lignocerate [cytoplasm]
   Genes: HGNC:1663 or HGNC:4433

48. octadecanoate tranport by FAT
   stearate [extracellular space] → stearate [cytoplasm]
   Genes: HGNC:1663 or HGNC:4433

49. stearate transport
   ATP(4-) [cytoplasm] + coenzyme A(4-) [cytoplasm] + stearate [extracellular space] → AMP(2-) [cytoplasm] + diphosphate(3-) [cytoplasm] + stearoyl-CoA(4-) [cytoplasm]
   Genes: HGNC:10995 or HGNC:10996 or HGNC:10997 or HGNC:10998 or HGNC:11000

50. octadecenoate transport
   ATP(4-) [cytoplasm] + coenzyme A(4-) [cytoplasm] + oleate [extracellular space] → AMP(2-) [cytoplasm] + oleoyl-CoA(4-) [cytoplasm] + diphosphate(3-) [cytoplasm]
   Genes: HGNC:10995 or HGNC:10998

51. myristate transport
   ATP(4-) [cytoplasm] + coenzyme A(4-) [cytoplasm] + myristate [extracellular space] → AMP(2-) [cytoplasm] + diphosphate(3-) [cytoplasm] + myristoyl-CoA(4-) [cytoplasm]
   Genes: HGNC:10996 or HGNC:10997 or HGNC:10998

52. H2O2itr
   hydrogen peroxide [endoplasmic reticulum] ⇌ hydrogen peroxide [cytoplasm]

53. hexanoate transport via diffusion
   hexanoate [extracellular space] ⇌ hexanoate [cytoplasm]

54. C160 transport into the mitochondria
   O-hexanoylcarnitine [cytoplasm] → O-hexanoylcarnitine [mitochondrion]
   Genes: HGNC:1421

55. C160 transport into the mitochondria
   O-decanoylcarnitine [cytoplasm] → O-decanoylcarnitine [mitochondrion]
   Genes: HGNC:1421

56. transport into the mitochondria (carnitine)
   O-lauroyl-L-carnitine [cytoplasm] → O-lauroyl-L-carnitine [mitochondrion]
   Genes: HGNC:1421

Genes: HGNC:11057, HGNC:11060, HGNC:11061, HGNC:14679, HGNC:10986, HGNC:10996, HGNC:10979, HGNC:3791, HGNC:3793, HGNC:3795, HGNC:1421, HGNC:4061, HGNC:61, HGNC:10995, HGNC:10997, HGNC:10998, HGNC:11000, HGNC:30521, HGNC:3555, HGNC:10909, HGNC:11006, HGNC:1663, HGNC:4433

Subsystem: Transport